Lipase member H (gene LIPH, UniProt Q8WWY8, HMDBP07317, locus 3q27); also called LPD lipase-related protein, Membrane-associated phosphatidic acid-selective phospholipase A1-alpha, Phospholipase A1 member B, mPA-PLA1 alpha (part 5 of 11)

Organism: Homo sapiens

Associated metabolites:
PA(20:4(5E,8Z,12Z,14Z)-OH(11R)/i-14:0); PA(20:4(5E,8Z,12Z,14Z)-OH(11R)/i-15:0); PA(20:4(5E,8Z,12Z,14Z)-OH(11R)/i-16:0); PA(20:4(5E,8Z,12Z,14Z)-OH(11R)/i-17:0); PA(20:4(5E,8Z,12Z,14Z)-OH(11R)/i-18:0); PA(20:4(5E,8Z,12Z,14Z)-OH(11R)/i-19:0); PA(20:4(5E,8Z,12Z,14Z)-OH(11R)/i-20:0); PA(20:4(5E,8Z,12Z,14Z)-OH(11R)/i-21:0); PA(20:4(5E,8Z,12Z,14Z)-OH(11R)/i-22:0); PA(20:4(5E,8Z,12Z,14Z)-OH(11R)/i-24:0); PA(20:4(5E,8Z,12Z,14Z)-OH(11R)/P-16:0); PA(20:4(5Z,7E,11Z,14Z)-OH(9)/10:0); PA(20:4(5Z,7E,11Z,14Z)-OH(9)/12:0); PA(20:4(5Z,7E,11Z,14Z)-OH(9)/13:0); PA(20:4(5Z,7E,11Z,14Z)-OH(9)/14:0); PA(20:4(5Z,7E,11Z,14Z)-OH(9)/14:1(9Z)); PA(20:4(5Z,7E,11Z,14Z)-OH(9)/15:0); PA(20:4(5Z,7E,11Z,14Z)-OH(9)/16:0); PA(20:4(5Z,7E,11Z,14Z)-OH(9)/16:1(9Z)); PA(20:4(5Z,7E,11Z,14Z)-OH(9)/17:0); PA(20:4(5Z,7E,11Z,14Z)-OH(9)/18:0); PA(20:4(5Z,7E,11Z,14Z)-OH(9)/18:1(11Z)); PA(20:4(5Z,7E,11Z,14Z)-OH(9)/18:1(9Z)); PA(20:4(5Z,7E,11Z,14Z)-OH(9)/18:2(9Z,11Z)); PA(20:4(5Z,7E,11Z,14Z)-OH(9)/18:2(9Z,12Z)); PA(20:4(5Z,7E,11Z,14Z)-OH(9)/18:3(6Z,9Z,12Z)); PA(20:4(5Z,7E,11Z,14Z)-OH(9)/18:3(9Z,12Z,15Z)); PA(20:4(5Z,7E,11Z,14Z)-OH(9)/18:4(6Z,9Z,12Z,15Z)); PA(20:4(5Z,7E,11Z,14Z)-OH(9)/19:0); PA(20:4(5Z,7E,11Z,14Z)-OH(9)/19:2(10Z,13Z)); PA(20:4(5Z,7E,11Z,14Z)-OH(9)/20:0); PA(20:4(5Z,7E,11Z,14Z)-OH(9)/20:1(11Z)); PA(20:4(5Z,7E,11Z,14Z)-OH(9)/20:2(11Z,14Z)); PA(20:4(5Z,7E,11Z,14Z)-OH(9)/20:3(5Z,8Z,11Z)); PA(20:4(5Z,7E,11Z,14Z)-OH(9)/20:3(8Z,11Z,14Z)); PA(20:4(5Z,7E,11Z,14Z)-OH(9)/20:4(5Z,8Z,11Z,14Z)); PA(20:4(5Z,7E,11Z,14Z)-OH(9)/20:4(8Z,11Z,14Z,17Z)); PA(20:4(5Z,7E,11Z,14Z)-OH(9)/20:5(5Z,8Z,11Z,14Z,17Z)); PA(20:4(5Z,7E,11Z,14Z)-OH(9)/21:0); PA(20:4(5Z,7E,11Z,14Z)-OH(9)/22:0); PA(20:4(5Z,7E,11Z,14Z)-OH(9)/22:1(13Z)); PA(20:4(5Z,7E,11Z,14Z)-OH(9)/22:2(13Z,16Z)); PA(20:4(5Z,7E,11Z,14Z)-OH(9)/22:4(7Z,10Z,13Z,16Z)); PA(20:4(5Z,7E,11Z,14Z)-OH(9)/22:5(4Z,7Z,10Z,13Z,16Z)); PA(20:4(5Z,7E,11Z,14Z)-OH(9)/22:5(7Z,10Z,13Z,16Z,19Z)); PA(20:4(5Z,7E,11Z,14Z)-OH(9)/22:6(4Z,7Z,10Z,13Z,16Z,19Z)); PA(20:4(5Z,7E,11Z,14Z)-OH(9)/24:0); PA(20:4(5Z,7E,11Z,14Z)-OH(9)/24:1(15Z)); PA(20:4(5Z,7E,11Z,14Z)-OH(9)/2:0); PA(20:4(5Z,7E,11Z,14Z)-OH(9)/8:0); PA(20:4(5Z,7E,11Z,14Z)-OH(9)/a-13:0); PA(20:4(5Z,7E,11Z,14Z)-OH(9)/a-15:0); PA(20:4(5Z,7E,11Z,14Z)-OH(9)/a-17:0); PA(20:4(5Z,7E,11Z,14Z)-OH(9)/a-21:0); PA(20:4(5Z,7E,11Z,14Z)-OH(9)/a-25:0); PA(20:4(5Z,7E,11Z,14Z)-OH(9)/i-12:0); PA(20:4(5Z,7E,11Z,14Z)-OH(9)/i-13:0); PA(20:4(5Z,7E,11Z,14Z)-OH(9)/i-14:0); PA(20:4(5Z,7E,11Z,14Z)-OH(9)/i-15:0); PA(20:4(5Z,7E,11Z,14Z)-OH(9)/i-16:0); PA(20:4(5Z,7E,11Z,14Z)-OH(9)/i-17:0); PA(20:4(5Z,7E,11Z,14Z)-OH(9)/i-18:0); PA(20:4(5Z,7E,11Z,14Z)-OH(9)/i-19:0); PA(20:4(5Z,7E,11Z,14Z)-OH(9)/i-20:0); PA(20:4(5Z,7E,11Z,14Z)-OH(9)/i-21:0); PA(20:4(5Z,7E,11Z,14Z)-OH(9)/i-22:0); PA(20:4(5Z,7E,11Z,14Z)-OH(9)/i-24:0); PA(20:4(5Z,7E,11Z,14Z)-OH(9)/P-16:0); PA(20:4(5Z,8Z,10E,14Z)-OH(12S)/10:0); PA(20:4(5Z,8Z,10E,14Z)-OH(12S)/12:0); PA(20:4(5Z,8Z,10E,14Z)-OH(12S)/13:0); PA(20:4(5Z,8Z,10E,14Z)-OH(12S)/14:0); PA(20:4(5Z,8Z,10E,14Z)-OH(12S)/14:1(9Z)); PA(20:4(5Z,8Z,10E,14Z)-OH(12S)/15:0); PA(20:4(5Z,8Z,10E,14Z)-OH(12S)/16:0); PA(20:4(5Z,8Z,10E,14Z)-OH(12S)/16:1(9Z)); PA(20:4(5Z,8Z,10E,14Z)-OH(12S)/17:0); PA(20:4(5Z,8Z,10E,14Z)-OH(12S)/18:0); PA(20:4(5Z,8Z,10E,14Z)-OH(12S)/18:1(11Z)); PA(20:4(5Z,8Z,10E,14Z)-OH(12S)/18:1(9Z)); PA(20:4(5Z,8Z,10E,14Z)-OH(12S)/18:2(9Z,11Z)); PA(20:4(5Z,8Z,10E,14Z)-OH(12S)/18:2(9Z,12Z)); PA(20:4(5Z,8Z,10E,14Z)-OH(12S)/18:3(6Z,9Z,12Z)); PA(20:4(5Z,8Z,10E,14Z)-OH(12S)/18:3(9Z,12Z,15Z)); PA(20:4(5Z,8Z,10E,14Z)-OH(12S)/18:4(6Z,9Z,12Z,15Z)); PA(20:4(5Z,8Z,10E,14Z)-OH(12S)/19:0); PA(20:4(5Z,8Z,10E,14Z)-OH(12S)/19:2(10Z,13Z)); PA(20:4(5Z,8Z,10E,14Z)-OH(12S)/20:0); PA(20:4(5Z,8Z,10E,14Z)-OH(12S)/20:1(11Z)); PA(20:4(5Z,8Z,10E,14Z)-OH(12S)/20:2(11Z,14Z)); PA(20:4(5Z,8Z,10E,14Z)-OH(12S)/20:3(5Z,8Z,11Z)); PA(20:4(5Z,8Z,10E,14Z)-OH(12S)/20:3(8Z,11Z,14Z)); PA(20:4(5Z,8Z,10E,14Z)-OH(12S)/20:4(5Z,8Z,11Z,14Z)); PA(20:4(5Z,8Z,10E,14Z)-OH(12S)/20:4(8Z,11Z,14Z,17Z)); PA(20:4(5Z,8Z,10E,14Z)-OH(12S)/20:5(5Z,8Z,11Z,14Z,17Z)); PA(20:4(5Z,8Z,10E,14Z)-OH(12S)/21:0); PA(20:4(5Z,8Z,10E,14Z)-OH(12S)/22:0); PA(20:4(5Z,8Z,10E,14Z)-OH(12S)/22:1(13Z)); PA(20:4(5Z,8Z,10E,14Z)-OH(12S)/22:2(13Z,16Z)); PA(20:4(5Z,8Z,10E,14Z)-OH(12S)/22:4(7Z,10Z,13Z,16Z)); PA(20:4(5Z,8Z,10E,14Z)-OH(12S)/22:5(4Z,7Z,10Z,13Z,16Z)); PA(20:4(5Z,8Z,10E,14Z)-OH(12S)/22:5(7Z,10Z,13Z,16Z,19Z)); PA(20:4(5Z,8Z,10E,14Z)-OH(12S)/22:6(4Z,7Z,10Z,13Z,16Z,19Z)); PA(20:4(5Z,8Z,10E,14Z)-OH(12S)/24:0); PA(20:4(5Z,8Z,10E,14Z)-OH(12S)/24:1(15Z)); PA(20:4(5Z,8Z,10E,14Z)-OH(12S)/2:0); PA(20:4(5Z,8Z,10E,14Z)-OH(12S)/8:0); PA(20:4(5Z,8Z,10E,14Z)-OH(12S)/a-13:0); PA(20:4(5Z,8Z,10E,14Z)-OH(12S)/a-15:0); PA(20:4(5Z,8Z,10E,14Z)-OH(12S)/a-17:0); PA(20:4(5Z,8Z,10E,14Z)-OH(12S)/a-21:0); PA(20:4(5Z,8Z,10E,14Z)-OH(12S)/a-25:0); PA(20:4(5Z,8Z,10E,14Z)-OH(12S)/i-12:0); PA(20:4(5Z,8Z,10E,14Z)-OH(12S)/i-13:0); PA(20:4(5Z,8Z,10E,14Z)-OH(12S)/i-14:0); PA(20:4(5Z,8Z,10E,14Z)-OH(12S)/i-15:0); PA(20:4(5Z,8Z,10E,14Z)-OH(12S)/i-16:0); PA(20:4(5Z,8Z,10E,14Z)-OH(12S)/i-17:0); PA(20:4(5Z,8Z,10E,14Z)-OH(12S)/i-18:0); PA(20:4(5Z,8Z,10E,14Z)-OH(12S)/i-19:0); PA(20:4(5Z,8Z,10E,14Z)-OH(12S)/i-20:0); PA(20:4(5Z,8Z,10E,14Z)-OH(12S)/i-21:0); PA(20:4(5Z,8Z,10E,14Z)-OH(12S)/i-22:0); PA(20:4(5Z,8Z,10E,14Z)-OH(12S)/i-24:0); PA(20:4(5Z,8Z,10E,14Z)-OH(12S)/P-16:0); PA(20:4(5Z,8Z,11Z,13E)+=O(15)/10:0); PA(20:4(5Z,8Z,11Z,13E)+=O(15)/12:0); PA(20:4(5Z,8Z,11Z,13E)+=O(15)/13:0); PA(20:4(5Z,8Z,11Z,13E)+=O(15)/14:0); PA(20:4(5Z,8Z,11Z,13E)+=O(15)/14:1(9Z)); PA(20:4(5Z,8Z,11Z,13E)+=O(15)/15:0); PA(20:4(5Z,8Z,11Z,13E)+=O(15)/16:0); PA(20:4(5Z,8Z,11Z,13E)+=O(15)/16:1(9Z)); PA(20:4(5Z,8Z,11Z,13E)+=O(15)/17:0); PA(20:4(5Z,8Z,11Z,13E)+=O(15)/18:0); PA(20:4(5Z,8Z,11Z,13E)+=O(15)/18:1(11Z)); PA(20:4(5Z,8Z,11Z,13E)+=O(15)/18:1(9Z)); PA(20:4(5Z,8Z,11Z,13E)+=O(15)/18:2(9Z,11Z)); PA(20:4(5Z,8Z,11Z,13E)+=O(15)/18:2(9Z,12Z)); PA(20:4(5Z,8Z,11Z,13E)+=O(15)/18:3(6Z,9Z,12Z)); PA(20:4(5Z,8Z,11Z,13E)+=O(15)/18:3(9Z,12Z,15Z)); PA(20:4(5Z,8Z,11Z,13E)+=O(15)/18:4(6Z,9Z,12Z,15Z)); PA(20:4(5Z,8Z,11Z,13E)+=O(15)/19:0); PA(20:4(5Z,8Z,11Z,13E)+=O(15)/19:2(10Z,13Z)); PA(20:4(5Z,8Z,11Z,13E)+=O(15)/20:0); PA(20:4(5Z,8Z,11Z,13E)+=O(15)/20:1(11Z)); PA(20:4(5Z,8Z,11Z,13E)+=O(15)/20:2(11Z,14Z)); PA(20:4(5Z,8Z,11Z,13E)+=O(15)/20:3(5Z,8Z,11Z)); PA(20:4(5Z,8Z,11Z,13E)+=O(15)/20:3(8Z,11Z,14Z)); PA(20:4(5Z,8Z,11Z,13E)+=O(15)/20:4(5Z,8Z,11Z,14Z)); PA(20:4(5Z,8Z,11Z,13E)+=O(15)/20:4(8Z,11Z,14Z,17Z)); PA(20:4(5Z,8Z,11Z,13E)+=O(15)/20:5(5Z,8Z,11Z,14Z,17Z)); PA(20:4(5Z,8Z,11Z,13E)+=O(15)/21:0); PA(20:4(5Z,8Z,11Z,13E)+=O(15)/22:0); PA(20:4(5Z,8Z,11Z,13E)+=O(15)/22:1(13Z)); PA(20:4(5Z,8Z,11Z,13E)+=O(15)/22:2(13Z,16Z)); PA(20:4(5Z,8Z,11Z,13E)+=O(15)/22:4(7Z,10Z,13Z,16Z)); PA(20:4(5Z,8Z,11Z,13E)+=O(15)/22:5(4Z,7Z,10Z,13Z,16Z)); PA(20:4(5Z,8Z,11Z,13E)+=O(15)/22:5(7Z,10Z,13Z,16Z,19Z)); PA(20:4(5Z,8Z,11Z,13E)+=O(15)/22:6(4Z,7Z,10Z,13Z,16Z,19Z)); PA(20:4(5Z,8Z,11Z,13E)+=O(15)/24:0); PA(20:4(5Z,8Z,11Z,13E)+=O(15)/24:1(15Z)); PA(20:4(5Z,8Z,11Z,13E)+=O(15)/2:0); PA(20:4(5Z,8Z,11Z,13E)+=O(15)/8:0); PA(20:4(5Z,8Z,11Z,13E)+=O(15)/a-13:0); PA(20:4(5Z,8Z,11Z,13E)+=O(15)/a-15:0); PA(20:4(5Z,8Z,11Z,13E)+=O(15)/a-17:0); PA(20:4(5Z,8Z,11Z,13E)+=O(15)/a-21:0); PA(20:4(5Z,8Z,11Z,13E)+=O(15)/a-25:0); PA(20:4(5Z,8Z,11Z,13E)+=O(15)/i-12:0); PA(20:4(5Z,8Z,11Z,13E)+=O(15)/i-13:0); PA(20:4(5Z,8Z,11Z,13E)+=O(15)/i-14:0); PA(20:4(5Z,8Z,11Z,13E)+=O(15)/i-15:0); PA(20:4(5Z,8Z,11Z,13E)+=O(15)/i-16:0); PA(20:4(5Z,8Z,11Z,13E)+=O(15)/i-17:0); PA(20:4(5Z,8Z,11Z,13E)+=O(15)/i-18:0); PA(20:4(5Z,8Z,11Z,13E)+=O(15)/i-19:0); PA(20:4(5Z,8Z,11Z,13E)+=O(15)/i-20:0); PA(20:4(5Z,8Z,11Z,13E)+=O(15)/i-21:0); PA(20:4(5Z,8Z,11Z,13E)+=O(15)/i-22:0); PA(20:4(5Z,8Z,11Z,13E)+=O(15)/i-24:0); PA(20:4(5Z,8Z,11Z,13E)+=O(15)/P-16:0); PA(20:4(5Z,8Z,11Z,13E)-OH(15S)/10:0); PA(20:4(5Z,8Z,11Z,13E)-OH(15S)/12:0); PA(20:4(5Z,8Z,11Z,13E)-OH(15S)/13:0); PA(20:4(5Z,8Z,11Z,13E)-OH(15S)/14:0); PA(20:4(5Z,8Z,11Z,13E)-OH(15S)/14:1(9Z)); PA(20:4(5Z,8Z,11Z,13E)-OH(15S)/15:0); PA(20:4(5Z,8Z,11Z,13E)-OH(15S)/16:0); PA(20:4(5Z,8Z,11Z,13E)-OH(15S)/16:1(9Z)); PA(20:4(5Z,8Z,11Z,13E)-OH(15S)/17:0); PA(20:4(5Z,8Z,11Z,13E)-OH(15S)/18:0); PA(20:4(5Z,8Z,11Z,13E)-OH(15S)/18:1(11Z)); PA(20:4(5Z,8Z,11Z,13E)-OH(15S)/18:1(9Z)); PA(20:4(5Z,8Z,11Z,13E)-OH(15S)/18:2(9Z,11Z)); PA(20:4(5Z,8Z,11Z,13E)-OH(15S)/18:2(9Z,12Z)); PA(20:4(5Z,8Z,11Z,13E)-OH(15S)/18:3(6Z,9Z,12Z)); PA(20:4(5Z,8Z,11Z,13E)-OH(15S)/18:3(9Z,12Z,15Z)); PA(20:4(5Z,8Z,11Z,13E)-OH(15S)/18:4(6Z,9Z,12Z,15Z)); PA(20:4(5Z,8Z,11Z,13E)-OH(15S)/19:0); PA(20:4(5Z,8Z,11Z,13E)-OH(15S)/19:2(10Z,13Z)); PA(20:4(5Z,8Z,11Z,13E)-OH(15S)/20:0); PA(20:4(5Z,8Z,11Z,13E)-OH(15S)/20:1(11Z)); PA(20:4(5Z,8Z,11Z,13E)-OH(15S)/20:2(11Z,14Z)); PA(20:4(5Z,8Z,11Z,13E)-OH(15S)/20:3(5Z,8Z,11Z)); PA(20:4(5Z,8Z,11Z,13E)-OH(15S)/20:3(8Z,11Z,14Z)); PA(20:4(5Z,8Z,11Z,13E)-OH(15S)/20:4(5Z,8Z,11Z,14Z)); PA(20:4(5Z,8Z,11Z,13E)-OH(15S)/20:4(8Z,11Z,14Z,17Z)); PA(20:4(5Z,8Z,11Z,13E)-OH(15S)/20:5(5Z,8Z,11Z,14Z,17Z)); PA(20:4(5Z,8Z,11Z,13E)-OH(15S)/21:0); PA(20:4(5Z,8Z,11Z,13E)-OH(15S)/22:0); PA(20:4(5Z,8Z,11Z,13E)-OH(15S)/22:1(13Z)); PA(20:4(5Z,8Z,11Z,13E)-OH(15S)/22:2(13Z,16Z)); PA(20:4(5Z,8Z,11Z,13E)-OH(15S)/22:4(7Z,10Z,13Z,16Z)); PA(20:4(5Z,8Z,11Z,13E)-OH(15S)/22:5(4Z,7Z,10Z,13Z,16Z)); PA(20:4(5Z,8Z,11Z,13E)-OH(15S)/22:5(7Z,10Z,13Z,16Z,19Z)); PA(20:4(5Z,8Z,11Z,13E)-OH(15S)/22:6(4Z,7Z,10Z,13Z,16Z,19Z)); PA(20:4(5Z,8Z,11Z,13E)-OH(15S)/24:0); PA(20:4(5Z,8Z,11Z,13E)-OH(15S)/24:1(15Z)); PA(20:4(5Z,8Z,11Z,13E)-OH(15S)/2:0); PA(20:4(5Z,8Z,11Z,13E)-OH(15S)/8:0); PA(20:4(5Z,8Z,11Z,13E)-OH(15S)/a-13:0); PA(20:4(5Z,8Z,11Z,13E)-OH(15S)/a-15:0); PA(20:4(5Z,8Z,11Z,13E)-OH(15S)/a-17:0); PA(20:4(5Z,8Z,11Z,13E)-OH(15S)/a-21:0); PA(20:4(5Z,8Z,11Z,13E)-OH(15S)/a-25:0); PA(20:4(5Z,8Z,11Z,13E)-OH(15S)/i-12:0); PA(20:4(5Z,8Z,11Z,13E)-OH(15S)/i-13:0); PA(20:4(5Z,8Z,11Z,13E)-OH(15S)/i-14:0); PA(20:4(5Z,8Z,11Z,13E)-OH(15S)/i-15:0); PA(20:4(5Z,8Z,11Z,13E)-OH(15S)/i-16:0); PA(20:4(5Z,8Z,11Z,13E)-OH(15S)/i-17:0); PA(20:4(5Z,8Z,11Z,13E)-OH(15S)/i-18:0); PA(20:4(5Z,8Z,11Z,13E)-OH(15S)/i-19:0); PA(20:4(5Z,8Z,11Z,13E)-OH(15S)/i-20:0); PA(20:4(5Z,8Z,11Z,13E)-OH(15S)/i-21:0); PA(20:4(5Z,8Z,11Z,13E)-OH(15S)/i-22:0); PA(20:4(5Z,8Z,11Z,13E)-OH(15S)/i-24:0); PA(20:4(5Z,8Z,11Z,13E)-OH(15S)/P-16:0); PA(20:4(5Z,8Z,11Z,14Z)-OH(16R)/10:0); PA(20:4(5Z,8Z,11Z,14Z)-OH(16R)/12:0); PA(20:4(5Z,8Z,11Z,14Z)-OH(16R)/13:0); PA(20:4(5Z,8Z,11Z,14Z)-OH(16R)/14:0); PA(20:4(5Z,8Z,11Z,14Z)-OH(16R)/14:1(9Z)); PA(20:4(5Z,8Z,11Z,14Z)-OH(16R)/15:0); PA(20:4(5Z,8Z,11Z,14Z)-OH(16R)/16:0); PA(20:4(5Z,8Z,11Z,14Z)-OH(16R)/16:1(9Z)); PA(20:4(5Z,8Z,11Z,14Z)-OH(16R)/17:0); PA(20:4(5Z,8Z,11Z,14Z)-OH(16R)/18:0); PA(20:4(5Z,8Z,11Z,14Z)-OH(16R)/18:1(11Z)); PA(20:4(5Z,8Z,11Z,14Z)-OH(16R)/18:1(9Z)); PA(20:4(5Z,8Z,11Z,14Z)-OH(16R)/18:2(9Z,11Z)); PA(20:4(5Z,8Z,11Z,14Z)-OH(16R)/18:2(9Z,12Z)); PA(20:4(5Z,8Z,11Z,14Z)-OH(16R)/18:3(6Z,9Z,12Z)); PA(20:4(5Z,8Z,11Z,14Z)-OH(16R)/18:3(9Z,12Z,15Z)); PA(20:4(5Z,8Z,11Z,14Z)-OH(16R)/18:4(6Z,9Z,12Z,15Z)); PA(20:4(5Z,8Z,11Z,14Z)-OH(16R)/19:0); PA(20:4(5Z,8Z,11Z,14Z)-OH(16R)/19:2(10Z,13Z)); PA(20:4(5Z,8Z,11Z,14Z)-OH(16R)/20:0); PA(20:4(5Z,8Z,11Z,14Z)-OH(16R)/20:1(11Z)); PA(20:4(5Z,8Z,11Z,14Z)-OH(16R)/20:2(11Z,14Z)); PA(20:4(5Z,8Z,11Z,14Z)-OH(16R)/20:3(5Z,8Z,11Z)); PA(20:4(5Z,8Z,11Z,14Z)-OH(16R)/20:3(8Z,11Z,14Z)); PA(20:4(5Z,8Z,11Z,14Z)-OH(16R)/20:4(5Z,8Z,11Z,14Z)); PA(20:4(5Z,8Z,11Z,14Z)-OH(16R)/20:4(8Z,11Z,14Z,17Z)); PA(20:4(5Z,8Z,11Z,14Z)-OH(16R)/20:5(5Z,8Z,11Z,14Z,17Z)); PA(20:4(5Z,8Z,11Z,14Z)-OH(16R)/21:0); PA(20:4(5Z,8Z,11Z,14Z)-OH(16R)/22:0); PA(20:4(5Z,8Z,11Z,14Z)-OH(16R)/22:1(13Z)); PA(20:4(5Z,8Z,11Z,14Z)-OH(16R)/22:2(13Z,16Z)); PA(20:4(5Z,8Z,11Z,14Z)-OH(16R)/22:4(7Z,10Z,13Z,16Z)); PA(20:4(5Z,8Z,11Z,14Z)-OH(16R)/22:5(4Z,7Z,10Z,13Z,16Z)); PA(20:4(5Z,8Z,11Z,14Z)-OH(16R)/22:5(7Z,10Z,13Z,16Z,19Z)); PA(20:4(5Z,8Z,11Z,14Z)-OH(16R)/22:6(4Z,7Z,10Z,13Z,16Z,19Z)); PA(20:4(5Z,8Z,11Z,14Z)-OH(16R)/24:0); PA(20:4(5Z,8Z,11Z,14Z)-OH(16R)/24:1(15Z)); PA(20:4(5Z,8Z,11Z,14Z)-OH(16R)/2:0); PA(20:4(5Z,8Z,11Z,14Z)-OH(16R)/8:0); PA(20:4(5Z,8Z,11Z,14Z)-OH(16R)/a-13:0); PA(20:4(5Z,8Z,11Z,14Z)-OH(16R)/a-15:0); PA(20:4(5Z,8Z,11Z,14Z)-OH(16R)/a-17:0); PA(20:4(5Z,8Z,11Z,14Z)-OH(16R)/a-21:0); PA(20:4(5Z,8Z,11Z,14Z)-OH(16R)/a-25:0); PA(20:4(5Z,8Z,11Z,14Z)-OH(16R)/i-12:0); PA(20:4(5Z,8Z,11Z,14Z)-OH(16R)/i-13:0); PA(20:4(5Z,8Z,11Z,14Z)-OH(16R)/i-14:0); PA(20:4(5Z,8Z,11Z,14Z)-OH(16R)/i-15:0); PA(20:4(5Z,8Z,11Z,14Z)-OH(16R)/i-16:0); PA(20:4(5Z,8Z,11Z,14Z)-OH(16R)/i-17:0); PA(20:4(5Z,8Z,11Z,14Z)-OH(16R)/i-18:0); PA(20:4(5Z,8Z,11Z,14Z)-OH(16R)/i-19:0); PA(20:4(5Z,8Z,11Z,14Z)-OH(16R)/i-20:0); PA(20:4(5Z,8Z,11Z,14Z)-OH(16R)/i-21:0); PA(20:4(5Z,8Z,11Z,14Z)-OH(16R)/i-22:0); PA(20:4(5Z,8Z,11Z,14Z)-OH(16R)/i-24:0); PA(20:4(5Z,8Z,11Z,14Z)-OH(16R)/P-16:0); PA(20:4(5Z,8Z,11Z,14Z)-OH(17)/10:0); PA(20:4(5Z,8Z,11Z,14Z)-OH(17)/12:0); PA(20:4(5Z,8Z,11Z,14Z)-OH(17)/13:0); PA(20:4(5Z,8Z,11Z,14Z)-OH(17)/14:0); PA(20:4(5Z,8Z,11Z,14Z)-OH(17)/14:1(9Z)); PA(20:4(5Z,8Z,11Z,14Z)-OH(17)/15:0); PA(20:4(5Z,8Z,11Z,14Z)-OH(17)/16:0); PA(20:4(5Z,8Z,11Z,14Z)-OH(17)/16:1(9Z)); PA(20:4(5Z,8Z,11Z,14Z)-OH(17)/17:0); PA(20:4(5Z,8Z,11Z,14Z)-OH(17)/18:0); PA(20:4(5Z,8Z,11Z,14Z)-OH(17)/18:1(11Z)); PA(20:4(5Z,8Z,11Z,14Z)-OH(17)/18:1(9Z)); PA(20:4(5Z,8Z,11Z,14Z)-OH(17)/18:2(9Z,11Z)); PA(20:4(5Z,8Z,11Z,14Z)-OH(17)/18:2(9Z,12Z)); PA(20:4(5Z,8Z,11Z,14Z)-OH(17)/18:3(6Z,9Z,12Z)); PA(20:4(5Z,8Z,11Z,14Z)-OH(17)/18:3(9Z,12Z,15Z)); PA(20:4(5Z,8Z,11Z,14Z)-OH(17)/18:4(6Z,9Z,12Z,15Z)); PA(20:4(5Z,8Z,11Z,14Z)-OH(17)/19:0); PA(20:4(5Z,8Z,11Z,14Z)-OH(17)/19:2(10Z,13Z)); PA(20:4(5Z,8Z,11Z,14Z)-OH(17)/20:0); PA(20:4(5Z,8Z,11Z,14Z)-OH(17)/20:1(11Z)); PA(20:4(5Z,8Z,11Z,14Z)-OH(17)/20:2(11Z,14Z)); PA(20:4(5Z,8Z,11Z,14Z)-OH(17)/20:3(5Z,8Z,11Z)); PA(20:4(5Z,8Z,11Z,14Z)-OH(17)/20:3(8Z,11Z,14Z)); PA(20:4(5Z,8Z,11Z,14Z)-OH(17)/20:4(5Z,8Z,11Z,14Z)); PA(20:4(5Z,8Z,11Z,14Z)-OH(17)/20:4(8Z,11Z,14Z,17Z)); PA(20:4(5Z,8Z,11Z,14Z)-OH(17)/20:5(5Z,8Z,11Z,14Z,17Z)); PA(20:4(5Z,8Z,11Z,14Z)-OH(17)/21:0); PA(20:4(5Z,8Z,11Z,14Z)-OH(17)/22:0); PA(20:4(5Z,8Z,11Z,14Z)-OH(17)/22:1(13Z)); PA(20:4(5Z,8Z,11Z,14Z)-OH(17)/22:2(13Z,16Z)); PA(20:4(5Z,8Z,11Z,14Z)-OH(17)/22:4(7Z,10Z,13Z,16Z)); PA(20:4(5Z,8Z,11Z,14Z)-OH(17)/22:5(4Z,7Z,10Z,13Z,16Z)); PA(20:4(5Z,8Z,11Z,14Z)-OH(17)/22:5(7Z,10Z,13Z,16Z,19Z)); PA(20:4(5Z,8Z,11Z,14Z)-OH(17)/22:6(4Z,7Z,10Z,13Z,16Z,19Z)); PA(20:4(5Z,8Z,11Z,14Z)-OH(17)/24:0); PA(20:4(5Z,8Z,11Z,14Z)-OH(17)/24:1(15Z)); PA(20:4(5Z,8Z,11Z,14Z)-OH(17)/2:0); PA(20:4(5Z,8Z,11Z,14Z)-OH(17)/8:0); PA(20:4(5Z,8Z,11Z,14Z)-OH(17)/a-13:0); PA(20:4(5Z,8Z,11Z,14Z)-OH(17)/a-15:0); PA(20:4(5Z,8Z,11Z,14Z)-OH(17)/a-17:0); PA(20:4(5Z,8Z,11Z,14Z)-OH(17)/a-21:0); PA(20:4(5Z,8Z,11Z,14Z)-OH(17)/a-25:0); PA(20:4(5Z,8Z,11Z,14Z)-OH(17)/i-12:0); PA(20:4(5Z,8Z,11Z,14Z)-OH(17)/i-13:0); PA(20:4(5Z,8Z,11Z,14Z)-OH(17)/i-14:0); PA(20:4(5Z,8Z,11Z,14Z)-OH(17)/i-15:0); PA(20:4(5Z,8Z,11Z,14Z)-OH(17)/i-16:0); PA(20:4(5Z,8Z,11Z,14Z)-OH(17)/i-17:0); PA(20:4(5Z,8Z,11Z,14Z)-OH(17)/i-18:0); PA(20:4(5Z,8Z,11Z,14Z)-OH(17)/i-19:0); PA(20:4(5Z,8Z,11Z,14Z)-OH(17)/i-20:0); PA(20:4(5Z,8Z,11Z,14Z)-OH(17)/i-21:0); PA(20:4(5Z,8Z,11Z,14Z)-OH(17)/i-22:0); PA(20:4(5Z,8Z,11Z,14Z)-OH(17)/i-24:0); PA(20:4(5Z,8Z,11Z,14Z)-OH(17)/P-16:0); PA(20:4(5Z,8Z,11Z,14Z)-OH(18R)/10:0); PA(20:4(5Z,8Z,11Z,14Z)-OH(18R)/12:0); PA(20:4(5Z,8Z,11Z,14Z)-OH(18R)/13:0); PA(20:4(5Z,8Z,11Z,14Z)-OH(18R)/14:0); PA(20:4(5Z,8Z,11Z,14Z)-OH(18R)/14:1(9Z)); PA(20:4(5Z,8Z,11Z,14Z)-OH(18R)/15:0); PA(20:4(5Z,8Z,11Z,14Z)-OH(18R)/16:0); PA(20:4(5Z,8Z,11Z,14Z)-OH(18R)/16:1(9Z)); PA(20:4(5Z,8Z,11Z,14Z)-OH(18R)/17:0); PA(20:4(5Z,8Z,11Z,14Z)-OH(18R)/18:0); PA(20:4(5Z,8Z,11Z,14Z)-OH(18R)/18:1(11Z)); PA(20:4(5Z,8Z,11Z,14Z)-OH(18R)/18:1(9Z)); PA(20:4(5Z,8Z,11Z,14Z)-OH(18R)/18:2(9Z,11Z)); PA(20:4(5Z,8Z,11Z,14Z)-OH(18R)/18:2(9Z,12Z)); PA(20:4(5Z,8Z,11Z,14Z)-OH(18R)/18:3(6Z,9Z,12Z)); PA(20:4(5Z,8Z,11Z,14Z)-OH(18R)/18:3(9Z,12Z,15Z)); PA(20:4(5Z,8Z,11Z,14Z)-OH(18R)/18:4(6Z,9Z,12Z,15Z)); PA(20:4(5Z,8Z,11Z,14Z)-OH(18R)/19:0); PA(20:4(5Z,8Z,11Z,14Z)-OH(18R)/19:2(10Z,13Z)); PA(20:4(5Z,8Z,11Z,14Z)-OH(18R)/20:0); PA(20:4(5Z,8Z,11Z,14Z)-OH(18R)/20:1(11Z)); PA(20:4(5Z,8Z,11Z,14Z)-OH(18R)/20:2(11Z,14Z)); PA(20:4(5Z,8Z,11Z,14Z)-OH(18R)/20:3(5Z,8Z,11Z)); PA(20:4(5Z,8Z,11Z,14Z)-OH(18R)/20:3(8Z,11Z,14Z)); PA(20:4(5Z,8Z,11Z,14Z)-OH(18R)/20:4(5Z,8Z,11Z,14Z)); PA(20:4(5Z,8Z,11Z,14Z)-OH(18R)/20:4(8Z,11Z,14Z,17Z)); PA(20:4(5Z,8Z,11Z,14Z)-OH(18R)/20:5(5Z,8Z,11Z,14Z,17Z)); PA(20:4(5Z,8Z,11Z,14Z)-OH(18R)/21:0); PA(20:4(5Z,8Z,11Z,14Z)-OH(18R)/22:0); PA(20:4(5Z,8Z,11Z,14Z)-OH(18R)/22:1(13Z)); PA(20:4(5Z,8Z,11Z,14Z)-OH(18R)/22:2(13Z,16Z)); PA(20:4(5Z,8Z,11Z,14Z)-OH(18R)/22:4(7Z,10Z,13Z,16Z)); PA(20:4(5Z,8Z,11Z,14Z)-OH(18R)/22:5(4Z,7Z,10Z,13Z,16Z)); PA(20:4(5Z,8Z,11Z,14Z)-OH(18R)/22:5(7Z,10Z,13Z,16Z,19Z)); PA(20:4(5Z,8Z,11Z,14Z)-OH(18R)/22:6(4Z,7Z,10Z,13Z,16Z,19Z)); PA(20:4(5Z,8Z,11Z,14Z)-OH(18R)/24:0); PA(20:4(5Z,8Z,11Z,14Z)-OH(18R)/24:1(15Z)); PA(20:4(5Z,8Z,11Z,14Z)-OH(18R)/2:0); PA(20:4(5Z,8Z,11Z,14Z)-OH(18R)/8:0); PA(20:4(5Z,8Z,11Z,14Z)-OH(18R)/a-13:0); PA(20:4(5Z,8Z,11Z,14Z)-OH(18R)/a-15:0); PA(20:4(5Z,8Z,11Z,14Z)-OH(18R)/a-17:0); PA(20:4(5Z,8Z,11Z,14Z)-OH(18R)/a-21:0); PA(20:4(5Z,8Z,11Z,14Z)-OH(18R)/a-25:0); PA(20:4(5Z,8Z,11Z,14Z)-OH(18R)/i-12:0); PA(20:4(5Z,8Z,11Z,14Z)-OH(18R)/i-13:0); PA(20:4(5Z,8Z,11Z,14Z)-OH(18R)/i-14:0); PA(20:4(5Z,8Z,11Z,14Z)-OH(18R)/i-15:0); PA(20:4(5Z,8Z,11Z,14Z)-OH(18R)/i-16:0); PA(20:4(5Z,8Z,11Z,14Z)-OH(18R)/i-17:0); PA(20:4(5Z,8Z,11Z,14Z)-OH(18R)/i-18:0); PA(20:4(5Z,8Z,11Z,14Z)-OH(18R)/i-19:0); PA(20:4(5Z,8Z,11Z,14Z)-OH(18R)/i-20:0); PA(20:4(5Z,8Z,11Z,14Z)-OH(18R)/i-21:0); PA(20:4(5Z,8Z,11Z,14Z)-OH(18R)/i-22:0); PA(20:4(5Z,8Z,11Z,14Z)-OH(18R)/i-24:0); PA(20:4(5Z,8Z,11Z,14Z)-OH(18R)/P-16:0); PA(20:4(5Z,8Z,11Z,14Z)-OH(19S)/10:0); PA(20:4(5Z,8Z,11Z,14Z)-OH(19S)/12:0); PA(20:4(5Z,8Z,11Z,14Z)-OH(19S)/13:0); PA(20:4(5Z,8Z,11Z,14Z)-OH(19S)/14:0); PA(20:4(5Z,8Z,11Z,14Z)-OH(19S)/14:1(9Z)); PA(20:4(5Z,8Z,11Z,14Z)-OH(19S)/15:0); PA(20:4(5Z,8Z,11Z,14Z)-OH(19S)/16:0); PA(20:4(5Z,8Z,11Z,14Z)-OH(19S)/16:1(9Z)); PA(20:4(5Z,8Z,11Z,14Z)-OH(19S)/17:0); PA(20:4(5Z,8Z,11Z,14Z)-OH(19S)/18:0); PA(20:4(5Z,8Z,11Z,14Z)-OH(19S)/18:1(11Z)); PA(20:4(5Z,8Z,11Z,14Z)-OH(19S)/18:1(9Z)); PA(20:4(5Z,8Z,11Z,14Z)-OH(19S)/18:2(9Z,11Z)); PA(20:4(5Z,8Z,11Z,14Z)-OH(19S)/18:2(9Z,12Z)); PA(20:4(5Z,8Z,11Z,14Z)-OH(19S)/18:3(6Z,9Z,12Z)); PA(20:4(5Z,8Z,11Z,14Z)-OH(19S)/18:3(9Z,12Z,15Z)); PA(20:4(5Z,8Z,11Z,14Z)-OH(19S)/18:4(6Z,9Z,12Z,15Z)); PA(20:4(5Z,8Z,11Z,14Z)-OH(19S)/19:0); PA(20:4(5Z,8Z,11Z,14Z)-OH(19S)/19:2(10Z,13Z)); PA(20:4(5Z,8Z,11Z,14Z)-OH(19S)/20:0); PA(20:4(5Z,8Z,11Z,14Z)-OH(19S)/20:1(11Z)); PA(20:4(5Z,8Z,11Z,14Z)-OH(19S)/20:2(11Z,14Z)); PA(20:4(5Z,8Z,11Z,14Z)-OH(19S)/20:3(5Z,8Z,11Z)); PA(20:4(5Z,8Z,11Z,14Z)-OH(19S)/20:3(8Z,11Z,14Z)); PA(20:4(5Z,8Z,11Z,14Z)-OH(19S)/20:4(5Z,8Z,11Z,14Z)); PA(20:4(5Z,8Z,11Z,14Z)-OH(19S)/20:4(8Z,11Z,14Z,17Z)); PA(20:4(5Z,8Z,11Z,14Z)-OH(19S)/20:5(5Z,8Z,11Z,14Z,17Z)); PA(20:4(5Z,8Z,11Z,14Z)-OH(19S)/21:0); PA(20:4(5Z,8Z,11Z,14Z)-OH(19S)/22:0); PA(20:4(5Z,8Z,11Z,14Z)-OH(19S)/22:1(13Z)); PA(20:4(5Z,8Z,11Z,14Z)-OH(19S)/22:2(13Z,16Z)); PA(20:4(5Z,8Z,11Z,14Z)-OH(19S)/22:4(7Z,10Z,13Z,16Z)); PA(20:4(5Z,8Z,11Z,14Z)-OH(19S)/22:5(4Z,7Z,10Z,13Z,16Z)); PA(20:4(5Z,8Z,11Z,14Z)-OH(19S)/22:5(7Z,10Z,13Z,16Z,19Z)); PA(20:4(5Z,8Z,11Z,14Z)-OH(19S)/22:6(4Z,7Z,10Z,13Z,16Z,19Z)); PA(20:4(5Z,8Z,11Z,14Z)-OH(19S)/24:0); PA(20:4(5Z,8Z,11Z,14Z)-OH(19S)/24:1(15Z)); PA(20:4(5Z,8Z,11Z,14Z)-OH(19S)/2:0); PA(20:4(5Z,8Z,11Z,14Z)-OH(19S)/8:0); PA(20:4(5Z,8Z,11Z,14Z)-OH(19S)/a-13:0); PA(20:4(5Z,8Z,11Z,14Z)-OH(19S)/a-15:0); PA(20:4(5Z,8Z,11Z,14Z)-OH(19S)/a-17:0); PA(20:4(5Z,8Z,11Z,14Z)-OH(19S)/a-21:0); PA(20:4(5Z,8Z,11Z,14Z)-OH(19S)/a-25:0); PA(20:4(5Z,8Z,11Z,14Z)-OH(19S)/i-12:0); PA(20:4(5Z,8Z,11Z,14Z)-OH(19S)/i-13:0); PA(20:4(5Z,8Z,11Z,14Z)-OH(19S)/i-14:0); PA(20:4(5Z,8Z,11Z,14Z)-OH(19S)/i-15:0); PA(20:4(5Z,8Z,11Z,14Z)-OH(19S)/i-16:0); PA(20:4(5Z,8Z,11Z,14Z)-OH(19S)/i-17:0); PA(20:4(5Z,8Z,11Z,14Z)-OH(19S)/i-18:0); PA(20:4(5Z,8Z,11Z,14Z)-OH(19S)/i-19:0); PA(20:4(5Z,8Z,11Z,14Z)-OH(19S)/i-20:0); PA(20:4(5Z,8Z,11Z,14Z)-OH(19S)/i-21:0); PA(20:4(5Z,8Z,11Z,14Z)-OH(19S)/i-22:0); PA(20:4(5Z,8Z,11Z,14Z)-OH(19S)/i-24:0); PA(20:4(5Z,8Z,11Z,14Z)-OH(19S)/P-16:0); PA(20:4(5Z,8Z,11Z,14Z)-OH(20)/10:0); PA(20:4(5Z,8Z,11Z,14Z)-OH(20)/12:0); PA(20:4(5Z,8Z,11Z,14Z)-OH(20)/13:0); PA(20:4(5Z,8Z,11Z,14Z)-OH(20)/14:0); PA(20:4(5Z,8Z,11Z,14Z)-OH(20)/14:1(9Z)); PA(20:4(5Z,8Z,11Z,14Z)-OH(20)/15:0); PA(20:4(5Z,8Z,11Z,14Z)-OH(20)/16:0); PA(20:4(5Z,8Z,11Z,14Z)-OH(20)/16:1(9Z)); PA(20:4(5Z,8Z,11Z,14Z)-OH(20)/17:0); PA(20:4(5Z,8Z,11Z,14Z)-OH(20)/18:0); PA(20:4(5Z,8Z,11Z,14Z)-OH(20)/18:1(11Z)); PA(20:4(5Z,8Z,11Z,14Z)-OH(20)/18:1(9Z)); PA(20:4(5Z,8Z,11Z,14Z)-OH(20)/18:2(9Z,11Z)); PA(20:4(5Z,8Z,11Z,14Z)-OH(20)/18:2(9Z,12Z)); PA(20:4(5Z,8Z,11Z,14Z)-OH(20)/18:3(6Z,9Z,12Z)); PA(20:4(5Z,8Z,11Z,14Z)-OH(20)/18:3(9Z,12Z,15Z)); PA(20:4(5Z,8Z,11Z,14Z)-OH(20)/18:4(6Z,9Z,12Z,15Z)); PA(20:4(5Z,8Z,11Z,14Z)-OH(20)/19:0); PA(20:4(5Z,8Z,11Z,14Z)-OH(20)/19:2(10Z,13Z)); PA(20:4(5Z,8Z,11Z,14Z)-OH(20)/20:0); PA(20:4(5Z,8Z,11Z,14Z)-OH(20)/20:1(11Z)); PA(20:4(5Z,8Z,11Z,14Z)-OH(20)/20:2(11Z,14Z)); PA(20:4(5Z,8Z,11Z,14Z)-OH(20)/20:3(5Z,8Z,11Z)); PA(20:4(5Z,8Z,11Z,14Z)-OH(20)/20:3(8Z,11Z,14Z)); PA(20:4(5Z,8Z,11Z,14Z)-OH(20)/20:4(5Z,8Z,11Z,14Z)); PA(20:4(5Z,8Z,11Z,14Z)-OH(20)/20:4(8Z,11Z,14Z,17Z)); PA(20:4(5Z,8Z,11Z,14Z)-OH(20)/20:5(5Z,8Z,11Z,14Z,17Z)); PA(20:4(5Z,8Z,11Z,14Z)-OH(20)/21:0); PA(20:4(5Z,8Z,11Z,14Z)-OH(20)/22:0); PA(20:4(5Z,8Z,11Z,14Z)-OH(20)/22:1(13Z)); PA(20:4(5Z,8Z,11Z,14Z)-OH(20)/22:2(13Z,16Z)); PA(20:4(5Z,8Z,11Z,14Z)-OH(20)/22:4(7Z,10Z,13Z,16Z)); PA(20:4(5Z,8Z,11Z,14Z)-OH(20)/22:5(4Z,7Z,10Z,13Z,16Z)); PA(20:4(5Z,8Z,11Z,14Z)-OH(20)/22:5(7Z,10Z,13Z,16Z,19Z)); PA(20:4(5Z,8Z,11Z,14Z)-OH(20)/22:6(4Z,7Z,10Z,13Z,16Z,19Z)); PA(20:4(5Z,8Z,11Z,14Z)-OH(20)/24:0); PA(20:4(5Z,8Z,11Z,14Z)-OH(20)/24:1(15Z)); PA(20:4(5Z,8Z,11Z,14Z)-OH(20)/2:0); PA(20:4(5Z,8Z,11Z,14Z)-OH(20)/8:0); PA(20:4(5Z,8Z,11Z,14Z)-OH(20)/a-13:0); PA(20:4(5Z,8Z,11Z,14Z)-OH(20)/a-15:0); PA(20:4(5Z,8Z,11Z,14Z)-OH(20)/a-17:0); PA(20:4(5Z,8Z,11Z,14Z)-OH(20)/a-21:0); PA(20:4(5Z,8Z,11Z,14Z)-OH(20)/a-25:0); PA(20:4(5Z,8Z,11Z,14Z)-OH(20)/i-12:0); PA(20:4(5Z,8Z,11Z,14Z)-OH(20)/i-13:0); PA(20:4(5Z,8Z,11Z,14Z)-OH(20)/i-14:0); PA(20:4(5Z,8Z,11Z,14Z)-OH(20)/i-15:0); PA(20:4(5Z,8Z,11Z,14Z)-OH(20)/i-16:0); PA(20:4(5Z,8Z,11Z,14Z)-OH(20)/i-17:0); PA(20:4(5Z,8Z,11Z,14Z)-OH(20)/i-18:0); PA(20:4(5Z,8Z,11Z,14Z)-OH(20)/i-19:0); PA(20:4(5Z,8Z,11Z,14Z)-OH(20)/i-20:0); PA(20:4(5Z,8Z,11Z,14Z)-OH(20)/i-21:0); PA(20:4(5Z,8Z,11Z,14Z)-OH(20)/i-22:0); PA(20:4(5Z,8Z,11Z,14Z)-OH(20)/i-24:0); PA(20:4(5Z,8Z,11Z,14Z)-OH(20)/P-16:0); PA(20:4(5Z,8Z,11Z,14Z)/14:0); PA(20:4(5Z,8Z,11Z,14Z)/14:1(9Z)); PA(20:4(5Z,8Z,11Z,14Z)/15:0); PA(20:4(5Z,8Z,11Z,14Z)/16:0); PA(20:4(5Z,8Z,11Z,14Z)/16:1(9Z)); PA(20:4(5Z,8Z,11Z,14Z)/18:0); PA(20:4(5Z,8Z,11Z,14Z)/18:1(11Z)); PA(20:4(5Z,8Z,11Z,14Z)/18:1(12Z)-2OH(9,10)); PA(20:4(5Z,8Z,11Z,14Z)/18:1(12Z)-O(9S,10R)); PA(20:4(5Z,8Z,11Z,14Z)/18:1(9Z)); PA(20:4(5Z,8Z,11Z,14Z)/18:1(9Z)-O(12,13)); PA(20:4(5Z,8Z,11Z,14Z)/18:2(10E,12Z)+=O(9)); PA(20:4(5Z,8Z,11Z,14Z)/18:2(9Z,11E)+=O(13)); PA(20:4(5Z,8Z,11Z,14Z)/18:2(9Z,12Z)); PA(20:4(5Z,8Z,11Z,14Z)/18:3(10,12,15)-OH(9)); PA(20:4(5Z,8Z,11Z,14Z)/18:3(6Z,9Z,12Z)); PA(20:4(5Z,8Z,11Z,14Z)/18:3(9,11,15)-OH(13)); PA(20:4(5Z,8Z,11Z,14Z)/18:3(9Z,12Z,15Z)); PA(20:4(5Z,8Z,11Z,14Z)/18:4(6Z,9Z,12Z,15Z)); PA(20:4(5Z,8Z,11Z,14Z)/20:0); PA(20:4(5Z,8Z,11Z,14Z)/20:1(11Z)); PA(20:4(5Z,8Z,11Z,14Z)/20:2(11Z,14Z)); PA(20:4(5Z,8Z,11Z,14Z)/20:3(5Z,11Z,14Z)-O(8,9)); PA(20:4(5Z,8Z,11Z,14Z)/20:3(5Z,8Z,11Z)); PA(20:4(5Z,8Z,11Z,14Z)/20:3(5Z,8Z,11Z)-O(14R,15S)); PA(20:4(5Z,8Z,11Z,14Z)/20:3(5Z,8Z,14Z)-O(11S,12R)); PA(20:4(5Z,8Z,11Z,14Z)/20:3(6,8,11)-OH(5)); PA(20:4(5Z,8Z,11Z,14Z)/20:3(8Z,11Z,14Z)); PA(20:4(5Z,8Z,11Z,14Z)/20:3(8Z,11Z,14Z)-2OH(5,6)); PA(20:4(5Z,8Z,11Z,14Z)/20:3(8Z,11Z,14Z)-O(5,6)); PA(20:4(5Z,8Z,11Z,14Z)/20:4(5E,8Z,12Z,14Z)-OH(11R)); PA(20:4(5Z,8Z,11Z,14Z)/20:4(5Z,7E,11Z,14Z)-OH(9)); PA(20:4(5Z,8Z,11Z,14Z)/20:4(5Z,8Z,10E,14Z)-OH(12S)); PA(20:4(5Z,8Z,11Z,14Z)/20:4(5Z,8Z,11Z,13E)+=O(15)); PA(20:4(5Z,8Z,11Z,14Z)/20:4(5Z,8Z,11Z,13E)-OH(15S)); PA(20:4(5Z,8Z,11Z,14Z)/20:4(5Z,8Z,11Z,14Z))